Aminoacyl-tRNA biosynthesis in an organism or community that the file does not name
Subsystem of Model Exported from COBRA Toolbox (emilpaulitz/PCM), a genome-scale metabolic model of an organism or community that the file does not name. It holds 29 reactions and 10 genes.

- Adenosine 5-triphosphate + L-Tyrosine + tRNA(Tyr) → Adenosine 5-monophosphate + Diphosphate, Pyrophosphate + L-Tyrosyl-tRNA(Tyr) in the chloroplast. L-tyrosine:tRNA(Tyr) ligase (AMP-forming), encoded by ATws_4_3G11750. Imported from aragem model, gpr from Uniprot
- Adenosine 5-monophosphate + Diphosphate, Pyrophosphate + L-Cysteinyl-tRNA(Cys) → Adenosine 5-triphosphate + Cysteine + tRNA(Cys) in the chloroplast. L-Cysteine:tRNA(Cys) ligase (AMP-forming) (reversible), encoded by ATws_4_2G29990.
- Adenosine 5-triphosphate + L-Alanine + tRNA(Ala) → Adenosine 5-monophosphate + Diphosphate, Pyrophosphate + L-Alanyl-tRNA in the chloroplast. L-alanine:tRNA(Ala) ligase (AMP-forming), encoded by ATws_4_5G29420. Imported from aragem model, gpr from Uniprot
- Adenosine 5-monophosphate + Diphosphate, Pyrophosphate + Glutaminyl-tRNA → Adenosine 5-triphosphate + Glutamine + tRNA(Gln) in the chloroplast. L-glutamine:tRNA(Gln) ligase (AMP-forming) (reversible), no gene assigned.
- Adenosine 5-triphosphate + L-Arginine + tRNA(Arg) → Adenosine 5-monophosphate + Diphosphate, Pyrophosphate + L-Arginyl-tRNA(Arg) in the chloroplast. L-arginine:tRNA(Arg) ligase (AMP-forming), no gene assigned. Imported from aragem model, gpr from Uniprot
- Adenosine 5-monophosphate + Diphosphate, Pyrophosphate + L-Histidyl-tRNA(His) → Adenosine 5-triphosphate + L-Histidine + tRNA(His) in the chloroplast. L-histidine:tRNA(His) ligase (AMP-forming) (reversible), no gene assigned.
- Adenosine 5-triphosphate + L-Asparagine + tRNA(Asn) → Adenosine 5-monophosphate + Diphosphate, Pyrophosphate + L-Asparaginyl-tRNA(Asn) in the chloroplast. L-asparagine:tRNA(Asn) ligase (AMP-forming), encoded by ATws_4_4G24850. Imported from aragem model, gpr from Uniprot
- Adenosine 5-monophosphate + Diphosphate, Pyrophosphate + L-Isoleucyl-tRNA(Ile) → Adenosine 5-triphosphate + L-Isoleucine + tRNA(Ile) in the chloroplast. L-Isoleucine:tRNA(Ile) ligase (AMP-forming) (reversible), encoded by ATws_4_5G47850.
- Adenosine 5-triphosphate + Cysteine + tRNA(Cys) → Adenosine 5-monophosphate + Diphosphate, Pyrophosphate + L-Cysteinyl-tRNA(Cys) in the chloroplast. L-Cysteine:tRNA(Cys) ligase (AMP-forming), encoded by ATws_4_2G29990.
- Adenosine 5-monophosphate + Diphosphate, Pyrophosphate + L-Leucyl-tRNA → Adenosine 5-triphosphate + L-Leucine + tRNA(Leu) in the chloroplast. L-leucine:tRNA(Leu) ligase (AMP-forming) (reversible), no gene assigned.
- Adenosine 5-triphosphate + Glutamine + tRNA(Gln) → Adenosine 5-monophosphate + Diphosphate, Pyrophosphate + Glutaminyl-tRNA in the chloroplast. L-glutamine:tRNA(Gln) ligase (AMP-forming), no gene assigned.
- Adenosine 5-monophosphate + Diphosphate, Pyrophosphate + L-Methionyl-tRNA → Adenosine 5-triphosphate + L-Methionine + tRNA(Met) in the chloroplast. L-Methionine:tRNAMet ligase (AMP-forming) (reversible), encoded by ATws_4_3G50620.
- Adenosine 5-triphosphate + Glycine + tRNA(Gly) → Adenosine 5-monophosphate + Diphosphate, Pyrophosphate + Glycyl-tRNA(Gly) in the chloroplast. glycine:tRNA(Gly) ligase (AMP-forming), encoded by ATws_4_3G43490. Imported from aragem model, gpr from Uniprot
- Adenosine 5-monophosphate + Diphosphate, Pyrophosphate + L-Phenylalanyl-tRNA(Phe) → Adenosine 5-triphosphate + tRNA(Phe) + Phenylalanine in the chloroplast. L-phenylalanine:tRNA(Ala) ligase (AMP-forming) (reversible), no gene assigned.
- Adenosine 5-triphosphate + L-Histidine + tRNA(His) → Adenosine 5-monophosphate + Diphosphate, Pyrophosphate + L-Histidyl-tRNA(His) in the chloroplast. L-histidine:tRNA(His) ligase (AMP-forming), no gene assigned.
- Adenosine 5-monophosphate + Diphosphate, Pyrophosphate + L-Threonyl-tRNA(Thr) → Adenosine 5-triphosphate + L-Threonine + tRNA(Thr) in the chloroplast. L-threonine:tRNA(Thr) ligase (AMP-forming) (reversible), no gene assigned.
- Adenosine 5-triphosphate + L-Isoleucine + tRNA(Ile) → Adenosine 5-monophosphate + Diphosphate, Pyrophosphate + L-Isoleucyl-tRNA(Ile) in the chloroplast. L-Isoleucine:tRNA(Ile) ligase (AMP-forming), encoded by ATws_4_5G47850.
- Adenosine 5-monophosphate + Diphosphate, Pyrophosphate + L-Tryptophanyl-tRNA(Trp) → Adenosine 5-triphosphate + L-Tryptophan + tRNA(Trp) in the chloroplast. L-Tryptophan -tRNA(Trp) ligase (AMP-forming) (reversible), encoded by ATws_4_2G25120.
- Adenosine 5-triphosphate + L-Leucine + tRNA(Leu) → Adenosine 5-monophosphate + Diphosphate, Pyrophosphate + L-Leucyl-tRNA in the chloroplast. L-leucine:tRNA(Leu) ligase (AMP-forming), no gene assigned.
- Adenosine 5-monophosphate + Diphosphate, Pyrophosphate + L-Valyl-tRNA(Val) → Adenosine 5-triphosphate + L-Valine + tRNA(Val) in the chloroplast. L-Valine:tRNAVal ligase (AMP-forming) (reversible), encoded by ATws_4_5G24330.
- Adenosine 5-triphosphate + tRNA(Lys) + Lysine → Adenosine 5-monophosphate + Diphosphate, Pyrophosphate + L-Lysyl-tRNA in the chloroplast. L-lysine:tRNALys ligase (AMP-forming), no gene assigned. Imported from aragem model, gpr from Uniprot
- Adenosine 5-triphosphate + L-Methionine + tRNA(Met) → Adenosine 5-monophosphate + Diphosphate, Pyrophosphate + L-Methionyl-tRNA in the chloroplast. L-Methionine:tRNAMet ligase (AMP-forming), encoded by ATws_4_3G50620.
- Adenosine 5-triphosphate + tRNA(Phe) + Phenylalanine → Adenosine 5-monophosphate + Diphosphate, Pyrophosphate + L-Phenylalanyl-tRNA(Phe) in the chloroplast. L-phenylalanine:tRNA(Ala) ligase (AMP-forming), no gene assigned.
- Adenosine 5-triphosphate + L-Proline + tRNA(Pro) → Adenosine 5-monophosphate + Diphosphate, Pyrophosphate + L-Prolyl-tRNA(Pro) in the chloroplast. L-proline:tRNA(Pro) ligase (AMP-forming), encoded by ATws_4_5G51070. Imported from aragem model, gpr from Uniprot
- Adenosine 5-triphosphate + tRNA(Ser) + Serine → Adenosine 5-monophosphate + Diphosphate, Pyrophosphate + L-Seryl-tRNA(Ser) in the chloroplast. L-serine:tRNA(Ser) ligase (AMP-forming), no gene assigned. Imported from aragem model, gpr from Uniprot
- Adenosine 5-triphosphate + L-Threonine + tRNA(Thr) → Adenosine 5-monophosphate + Diphosphate, Pyrophosphate + L-Threonyl-tRNA(Thr) in the chloroplast. L-threonine:tRNA(Thr) ligase (AMP-forming), no gene assigned.
- Adenosine 5-triphosphate + L-Tryptophan + tRNA(Trp) → Adenosine 5-monophosphate + Diphosphate, Pyrophosphate + L-Tryptophanyl-tRNA(Trp) in the chloroplast. L-Tryptophan -tRNA(Trp) ligase (AMP-forming), encoded by ATws_4_2G25120.
- Adenosine 5-triphosphate + L-Valine + tRNA(Val) → Adenosine 5-monophosphate + Diphosphate, Pyrophosphate + L-Valyl-tRNA(Val) in the chloroplast. L-Valine:tRNAVal ligase (AMP-forming), encoded by ATws_4_5G24330.
- Adenosine 5-triphosphate + Aspartate + tRNA(Asp) → Adenosine 5-monophosphate + Diphosphate, Pyrophosphate + L-Aspartyl-tRNA(Asp) in the chloroplast. L-aspartate:tRNA(Asp) ligase (AMP-forming), no gene assigned. Imported from aragem model, gpr from Uniprot